Tryptophan metabolism in Gardnerella vaginalis
Subsystem of 2702.149 (emmamglass/Gardnerella_Pangenome), a genome-scale metabolic model of Gardnerella vaginalis. It holds 3 reactions and 3 genes.
The model file names no subsystems; reactions are grouped by the subsystem or pathway that their identifiers have in BiGG, VMH, KEGG or MetaCyc, so a group may be only a fragment of its pathway.
Identifiers like sff:FOB90_08355 are KEGG genes, often of other species, which seem to stand in for this genome's matching genes.

1. Acetyl-CoA:aralkylamine N-acetyltransferase (rxn02084_c), EC 2.3.1.87
   Serotonin + Acetyl-CoA → N-Acetylserotonin + CoA + H+  (cytosol)
   Genes: sff:FOB90_08355

2. L-Tryptophan:oxygen 2-oxidoreductase(decarboxylating) (rxn00479_c), EC 1.13.12.3
   O2 + L-Tryptophan → Indole-3-acetamide + H2O + CO2  (cytosol)

3. Indole Acetamide Hydrolase (rxn38702_c), EC 3.5.1.4
   Indole-3-acetamide + H2O → Indoleacetate + NH3  (cytosol)
   Genes: vei:Veis_0353 or lagg:B0E33_10030